# Cardiolipin Biosynthesis CL(i-14:0/i-16:0/i-14:0/a-21:0) (SMP0063103, PW064062)

Organism: Homo sapiens
Category: Disease

## Summary
Cardiolipin (CL) is an important component of the inner mitochondrial membrane where it constitutes about 20% of the total lipid composition. It is essential for the optimal function of numerous enzymes that are involved in mitochondrial energy metabolism. (Wikipedia) Cardiolipin biosynthesis occurs mainly in the mitochondria, but there also exists an alternative synthesis route for CDP-diacylglycerol that takes place in the endoplasmic reticulum. This second route may supplement this pathway. All membrane-localized enzymes are coloured dark green in the image. First, dihydroxyacetone phosphate (or glycerone phosphate) from glycolysis is used by the cytosolic enzyme glycerol-3-phosphate dehydrogenase [NAD(+)] to synthesize sn-glycerol 3-phosphate. Second, the mitochondrial outer membrane enzyme glycerol-3-phosphate acyltransferase esterifies an acyl-group to the sn-1 position of sn-glycerol 3-phosphate to form 1-acyl-sn-glycerol 3-phosphate (lysophosphatidic acid or LPA). Third, the enzyme 1-acyl-sn-glycerol-3-phosphate acyltransferase converts LPA into phosphatidic acid (PA or 1,2-diacyl-sn-glycerol 3-phosphate) by esterifying an acyl-group to the sn-2 position of the glycerol backbone. PA is then transferred to the inner mitochondrial membrane to continue cardiolipin synthesis. Fourth, magnesium-dependent phosphatidate cytidylyltransferase catalyzes the conversion of PA into CDP-diacylglycerol. Fifth, CDP-diacylglycerol--glycerol-3-phosphate 3-phosphatidyltransferase synthesizes phosphatidylglycerophosphate (PGP). Sixth, phosphatidylglycerophosphatase and protein-tyrosine phosphatase dephosphorylates PGP to form phosphatidylglycerol (PG). Last, cardiolipin synthase catalyzes the synthesis of cardiolipin by transferring a phosphatidyl group from a second CDP-diacylglycerol to PG. It requires a divalent metal cation cofactor. Newly synthesized cardiolipins undergo remodeling, a process carried out by the enzyme tafazzin. A mutated tafazzin gene disrupts this post-synthetic remodeling and causes Barth syndrome (BTHS), an X-linked human disease (PMID: 16973164). BTHS patients seem to lack acyl specificity and consequently, many potential cardiolipin species can exist (PMID: 16226238).

## Reactions and transport
1. NADH + Dihydroxyacetone phosphate + Hydrogen Ion => NAD + Glycerol 3-phosphate; catalyst: Glycerol-3-phosphate dehydrogenase [NAD(+)], cytoplasmic (GPD1)
2. Isotetradecanoyl-CoA + Glycerol 3-phosphate => Coenzyme A + LPA(i-14:0/0:0); catalyst: Glycerol-3-phosphate acyltransferase 1, mitochondrial (GPAM)
3. LPA(i-14:0/0:0) + Isohexadecanoyl-CoA => Coenzyme A + PA(i-14:0/i-16:0); catalyst: 1-acyl-sn-glycerol-3-phosphate acyltransferase epsilon (AGPAT5)
4. Cytidine triphosphate + PA(i-14:0/i-16:0) => CDP-DG(i-14:0/i-16:0) + Pyrophosphate; catalyst: Phosphatidate cytidylyltransferase 2 (CDS2); EC 2.7.7.41
5. CDP-DG(i-14:0/i-16:0) + Glycerol 3-phosphate => Cytidine monophosphate + PGP(i-14:0/i-16:0); catalyst: CDP-diacylglycerol--glycerol-3-phosphate 3-phosphatidyltransferase, mitochondrial (PGS1); EC 2.7.8.5
6. Water + PGP(i-14:0/i-16:0) => PG(i-14:0/i-16:0) + Phosphate; catalyst: Phosphatidylglycerophosphatase and protein-tyrosine phosphatase 1 (PTPMT1)
7. PG(i-14:0/i-16:0) + CDP-DG(i-14:0/a-21:0) => Cytidine monophosphate + CL(i-14:0/i-16:0/i-14:0/a-21:0); catalyst: Cardiolipin synthase (CRLS1)

## Linked pathways
Glycolysis via Dihydroxyacetone phosphate

## Proteins
Phosphatidate cytidylyltransferase 2 (CDS2, O95674); Cardiolipin synthase (CRLS1, Q9UJA2); CDP-diacylglycerol--glycerol-3-phosphate 3-phosphatidyltransferase, mitochondrial (PGS1, Q32NB8); Glycerol-3-phosphate acyltransferase 1, mitochondrial (GPAM, Q9HCL2); Glycerol-3-phosphate dehydrogenase [NAD(+)], cytoplasmic (GPD1, P21695); Phosphatidylglycerophosphatase and protein-tyrosine phosphatase 1 (PTPMT1, Q8WUK0); 1-acyl-sn-glycerol-3-phosphate acyltransferase epsilon (AGPAT5, Q9NUQ2)

## Metabolites
CDP-DG(i-14:0/a-21:0); CDP-DG(i-14:0/i-16:0); CL(i-14:0/i-16:0/i-14:0/a-21:0); Coenzyme A; Cytidine monophosphate; Cytidine triphosphate; Dihydroxyacetone phosphate; Glycerol 3-phosphate; Hydrogen Ion; Isohexadecanoyl-CoA; Isotetradecanoyl-CoA; LPA(i-14:0/0:0); NAD; NADH; PA(i-14:0/i-16:0); PG(i-14:0/i-16:0); PGP(i-14:0/i-16:0); Phosphate; Pyrophosphate; Water

## References
PMID 16678169, PMID 21173190, PMID 22409430, PMID 18238778, PMID 16460752, PMID 24549054, PMID 7772607, PMID 14702039, PMID 17974005